One subsystem of SRR9206120.asm1 (Gibbons-Lab/2021_microbiome_course_data), a genome-scale metabolic model of an organism or community that the file does not name: 3 reactions and 3 genes.
The model file names no subsystems; reactions are grouped by the subsystem or pathway that their identifiers have in BiGG, VMH, KEGG or MetaCyc, so a group may be only a fragment of its pathway.

1. Geranylgeranyltranstransferase, EC 2.5.1.81
   Geranylgeranyl diphosphate + Isopentenyl diphosphate -> All trans Pentaprenyl diphosphate + Diphosphate  (cytosol)
   Genes: k141_49_6 or k141_60_76
   Rhea 25694, 25695; KEGG R07475; MetaNetX MNXR100137

2. Trans pentaprenyltranstransferase, EC 2.5.1.-
   Isopentenyl diphosphate + All trans Pentaprenyl diphosphate -> All trans Hexaprenyl diphosphate + Diphosphate  (cytosol)
   Genes: k141_49_6
   Rhea 22632, 22633; KEGG R05613; MetaNetX MNXR103150

3. 2C-methyl-D-erythritol 2,4 cyclodiphosphate dehydratase
   2-C-methyl-D-erythritol 2,4-cyclodiphosphate + NADPH -> 1-hydroxy-2-methyl-2-(E)-butenyl 4-diphosphate + H2O + NADP+  (cytosol)
   Genes: k141_113_2
   MetaNetX MNXR101451

Subsystem: Terpenoid backbone biosynthesis